# Cardiolipin Biosynthesis CL(i-12:0/15:0/17:0/a-21:0) (SMP0232354)

Organism: Homo sapiens
Category: Metabolite Pathway / Metabolic

## Description
Cardiolipin (CL) is an important component of the inner mitochondrial membrane where it constitutes about 20% of the total lipid composition. It is essential for the optimal function of numerous enzymes that are involved in mitochondrial energy metabolism (Wikipedia). Cardiolipin biosynthesis occurs mainly in the mitochondria, but there also exists an alternative synthesis route for CDP-diacylglycerol that takes place in the endoplasmic reticulum. This second route may supplement this pathway. All membrane-localized enzymes are coloured dark green in the image. First, dihydroxyacetone phosphate (or glycerone phosphate) from glycolysis is used by the cytosolic enzyme glycerol-3-phosphate dehydrogenase [NAD(+)] to synthesize sn-glycerol 3-phosphate. Second, the mitochondrial outer membrane enzyme glycerol-3-phosphate acyltransferase esterifies an acyl-group to the sn-1 position of sn-glycerol 3-phosphate to form 1-acyl-sn-glycerol 3-phosphate (lysophosphatidic acid or LPA). Third, the enzyme 1-acyl-sn-glycerol-3-phosphate acyltransferase converts LPA into phosphatidic acid (PA or 1,2-diacyl-sn-glycerol 3-phosphate) by esterifying an acyl-group to the sn-2 position of the glycerol backbone. PA is then transferred to the inner mitochondrial membrane to continue cardiolipin synthesis. Fourth, magnesium-dependent phosphatidate cytidylyltransferase catalyzes the conversion of PA into CDP-diacylglycerol. Fifth, CDP-diacylglycerol--glycerol-3-phosphate 3-phosphatidyltransferase synthesizes phosphatidylglycerophosphate (PGP). Sixth, phosphatidylglycerophosphatase and protein-tyrosine phosphatase dephosphorylates PGP to form phosphatidylglycerol (PG). Last, cardiolipin synthase catalyzes the synthesis of cardiolipin by transferring a phosphatidyl group from a second CDP-diacylglycerol to PG. It requires a divalent metal cation cofactor.

## Reactions among these elements
1. Dihydroxyacetone phosphate + NADH => Glycerol 3-phosphate + NAD; enzyme: Glycerol-3-phosphate dehydrogenase [NAD(+)], cytoplasmic (GPD1)
2. Isododecanoyl-CoA + Glycerol 3-phosphate => Coenzyme A + LysoPA(i-12:0/0:0); enzyme: Glycerol-3-phosphate acyltransferase (GPAM)

## Proteins
Glycerol-3-phosphate dehydrogenase [NAD(+)], cytoplasmic (GPD1, P21695); 1-Acyl-sn-glycerol-3-phosphate acyltransferase epsilon (AGPAT5, Q9NUQ2); Phosphatidate cytidylyltransferase 2 (CDS2, O95674); CDP-diacylglycerol--glycerol-3-phosphate 3-phosphatidyltransferase, mitochondrial (PGS1, Q32NB8); Phosphatidylglycerophosphatase and protein-tyrosine phosphatase 1 (PTPMT1, Q8WUK0); Cardiolipin synthase (CRLS1, Q9UJA2); Glycerol-3-phosphate acyltransferase

## Genes in the diagram
GPAM

## Metabolites
Coenzyme A; Cytidine monophosphate; Cytidine triphosphate; Dihydroxyacetone phosphate; Glycerol 3-phosphate; Hydrogen Ion; Isododecanoyl-CoA; LysoPA(i-12:0/0:0); NAD; NADH; Pentadecanoyl-CoA; PG(16:0/16:0); Phosphate; Pyrophosphate; Water

## References
PMID 16678169, PMID 21173190, PMID 22409430, PMID 18238778, PMID 16460752, PMID 24549054, PMID 7772607, PMID 14702039, PMID 17974005